Path2Models BMID000000141027: Nitrotoluene degradation
Organism: Halalkalicoccus jeotgali (strain DSM 18796 / CECT 7217 / JCM 14584 / KCTC 4019 / B3)
1 reaction and 2 genes.
The model assigns no subsystems; reactions are grouped by the KEGG pathway of their KEGG reaction, so a group may be only a fragment of its pathway. Arrows are two-way because the pipeline did not curate directions.

1. R08034, EC 1.12.7.2, 1.12.99.6, 1.2.7.1, 1.2.7.4, 1.2.99.2, 2.1.1.245
   2,4-Diamino-6-nitrotoluene <-> 2,4-Diamino-6-hydroxylaminotoluene  (intracellular)
   Genes: HACJB3_RS15350 or HACJB3_RS15435
   KEGG R08034